One subsystem of NT5046 (franciscozorrilla/melanie_screen_GEMs), a genome-scale metabolic model of an organism or community that the file does not name: 23 reactions and 7 genes.
The model file names no subsystems; reactions are grouped by the subsystem or pathway that their identifiers have in BiGG, VMH, KEGG or MetaCyc, so a group may be only a fragment of its pathway.

reaction | equation | compartment | EC | gene rule | PMID
N-acetylglucosamine kinase | N-Acetyl-D-glucosamine + ATP → N-Acetyl-D-glucosamine 6-phosphate + ADP + H+ | cytosol | 2.7.1.59 | - | -
Murein D,D-endopeptidase (murein5px4p) (periplasm) | H2O + Two disacharide linked murein units, pentapeptide crosslinked tetrapeptide (A2pm->D-ala) (middle of chain) → Two linked disacharide pentapeptide and tetrapeptide murein units (uncrosslinked, middle of chain) | periplasm | - | - | -
Murein D,D-endopeptidase (murein4px4px4p) (periplasm) | H2O + Three disacharide linked murein units (tetrapeptide crosslinked tetrapeptide (A2pm->D-ala) & tetrapeptide corsslinked tetrapeptide (A2pm->D-ala)) (middle of chain) → Three disacharide linked murein units (tetrapeptide crosslinked tetrapeptide (A2pm->D-ala), one uncrosslinked tetrapaptide) (middle of chain) | periplasm | - | - | -
Murein lytic transglycosylase (murein4px4p4p) (periplasm) | Three disacharide linked murein units (tetrapeptide crosslinked tetrapeptide (A2pm->D-ala), one uncrosslinked tetrapaptide) (middle of chain) → N-Acetyl-D-glucosamine(anhydrous)N-Acetylmuramyl-tetrapeptide + Two disacharide linked murein units, tetrapeptide corsslinked tetrapeptide (A2pm->D-ala) (middle of chain) | periplasm | - | NZ_CP027002_1_1440 | -
N-Acetyl-D-glucosamine(anhydrous)N-Acetylmuramyl-tetrapeptide amidase (periplasm) | N-Acetyl-D-glucosamine(anhydrous)N-Acetylmuramyl-tetrapeptide + H2O → L-alanine-D-glutamate-meso-2,6-diaminoheptanedioate-D-alanine + N-Acetyl-D-glucosamine(anhydrous)N-Acetylmuramic acid | periplasm | - | - | -
Tetrapeptide L,D-carboxypeptidase (periplasm) | L-alanine-D-glutamate-meso-2,6-diaminoheptanedioate-D-alanine + H2O → L-alanine-D-glutamate-meso-2,6-diaminoheptanedioate + D-Alanine | periplasm | - | - | -
Tripeptide (LalaDgluMdap) transport via ABC system (periplasm) | ATP [cytosol] + H2O [cytosol] + L-alanine-D-glutamate-meso-2,6-diaminoheptanedioate [periplasm] → L-alanine-D-glutamate-meso-2,6-diaminoheptanedioate [cytosol] + ADP [cytosol] + H+ [cytosol] + Phosphate [cytosol] | several | - | (NZ_CP027002_1_1102 and NZ_CP027002_1_1227) or (NZ_CP027002_1_1099 and NZ_CP027002_1_1102 and NZ_CP027002_1_1227) or (NZ_CP027002_1_1099 and NZ_CP027002_1_1102 and NZ_CP027002_1_1227 and NZ_CP027002_1_1229) | -
L-alanyl-gamma-D-glutamyl-meso-diaminopimelate hydrolase | L-alanine-D-glutamate-meso-2,6-diaminoheptanedioate + H2O → Meso-2,6-Diaminoheptanedioate + L-alanine-D-glutamate | cytosol | - | - | -
L-alanyl-gamma-glutamate epimerase | L-alanine-D-glutamate ⇌ L-alanine-L-glutamate | cytosol | 5.1.1.20 | - | -
L-alanyl-gamma-L-glutamate peptidase | L-alanine-L-glutamate + H2O → L-Alanine + L-Glutamate | cytosol | 3.4.13.18 | NZ_CP027002_1_577 | -
UDP-N-acetylmuramate:L-alanyl-gamma-D-glutamyl-meso-diaminopimelate ligase | L-alanine-D-glutamate-meso-2,6-diaminoheptanedioate + ATP + UDP-N-acetylmuramate → ADP + H+ + Phosphate + UDP-N-acetylmuramoyl-L-alanyl-D-gamma-glutamyl-meso-2,6-diaminopimelate | cytosol | - | - | -
Tetrapeptide (LalaDgluMdapDala) transport via ABC system (periplasm) | ATP [cytosol] + H2O [cytosol] + L-alanine-D-glutamate-meso-2,6-diaminoheptanedioate-D-alanine [periplasm] → L-alanine-D-glutamate-meso-2,6-diaminoheptanedioate-D-alanine [cytosol] + ADP [cytosol] + H+ [cytosol] + Phosphate [cytosol] | several | - | (NZ_CP027002_1_1102 and NZ_CP027002_1_1227) or (NZ_CP027002_1_1099 and NZ_CP027002_1_1102 and NZ_CP027002_1_1227) or (NZ_CP027002_1_1102 and NZ_CP027002_1_1227 and NZ_CP027002_1_1229) | -
Tetrapeptide L,D-carboxypeptidase | L-alanine-D-glutamate-meso-2,6-diaminoheptanedioate-D-alanine + H2O → L-alanine-D-glutamate-meso-2,6-diaminoheptanedioate + D-Alanine | cytosol | - | - | -
UDP-N-acetylmuramate:L-alanyl-gamma-D-glutamyl-meso-diaminopimelate-D-alanine ligase | L-alanine-D-glutamate-meso-2,6-diaminoheptanedioate-D-alanine + ATP + UDP-N-acetylmuramate → ADP + H+ + Phosphate + UDP-N-acetylmuramoyl-L-alanyl-D-gamma-glutamyl-meso-2,6-diaminopimelate-D-alanine | cytosol | - | - | -
UDP-N-acetylmuramoyl-L-alanyl-D-gamma-glutamyl-meso-2,6-diaminopimelate-D-alanine L,D-carboxypeptidase | H2O + UDP-N-acetylmuramoyl-L-alanyl-D-gamma-glutamyl-meso-2,6-diaminopimelate-D-alanine → D-Alanine + UDP-N-acetylmuramoyl-L-alanyl-D-gamma-glutamyl-meso-2,6-diaminopimelate | cytosol | - | - | -
N-Acetyl-D-glucosamine(anhydrous)N-Acetylmuramyl-tetrapeptide L,D-carboxypeptidase (periplasmic) | N-Acetyl-D-glucosamine(anhydrous)N-Acetylmuramyl-tetrapeptide + H2O → D-Alanine + N-Acetyl-D-glucosamine(anhydrous)N-Acetylmuramyl-tripeptide | periplasm | - | - | -
N-Acetyl-D-glucosamine(anhydrous)N-Acetylmuramyl-tripeptide amidase (periplasm) | N-Acetyl-D-glucosamine(anhydrous)N-Acetylmuramyl-tripeptide + H2O → L-alanine-D-glutamate-meso-2,6-diaminoheptanedioate + N-Acetyl-D-glucosamine(anhydrous)N-Acetylmuramic acid | periplasm | - | - | -
Murein D,D-endopeptidase (murein4px4p) (periplasm) | H2O + Two disacharide linked murein units, tetrapeptide corsslinked tetrapeptide (A2pm->D-ala) (middle of chain) → Two linked disacharide tetrapeptide murein units (uncrosslinked, middle of chain) | periplasm | - | - | -
Murein lytic transglycosylase (murein4p4p) (periplasm) | Two linked disacharide tetrapeptide murein units (uncrosslinked, middle of chain) → 2 N-Acetyl-D-glucosamine(anhydrous)N-Acetylmuramyl-tetrapeptide | periplasm | - | NZ_CP027002_1_1440 | -
Murein L,D-endopeptidase (murein3px3p) (periplasm) | H2O + Two disacharide linked murein units, tripeptide crosslinked tripeptide (A2pm->A2pm) (middle of chain) → Two linked disacharide tripeptide murein units (uncrosslinked, middle of chain) | periplasm | - | NZ_CP027002_1_1488 | -
Murein lytic transglycosylase (murein3p3p) (periplasm) | Two linked disacharide tripeptide murein units (uncrosslinked, middle of chain) → 2 N-Acetyl-D-glucosamine(anhydrous)N-Acetylmuramyl-tripeptide | periplasm | - | NZ_CP027002_1_1440 | -
Murein L,D-endopeptidase (murein5px3p) (periplasm) | H2O + Two disacharide linked murein units, pentapeptide corsslinked tripeptide (A2pm->A2pm) (middle of chain) → Two linked disacharide pentapeptide and tripeptide murein units (uncrosslinked, middle of chain) | periplasm | - | NZ_CP027002_1_1488 | -
Murein lytic transglycosylase (murein4p3p) (periplasm) | Two linked disacharide tetrapeptide and tripeptide murein units (uncrosslinked, middle of chain) → N-Acetyl-D-glucosamine(anhydrous)N-Acetylmuramyl-tripeptide + N-Acetyl-D-glucosamine(anhydrous)N-Acetylmuramyl-tetrapeptide | periplasm | - | NZ_CP027002_1_1440 | -

Subsystem: Murein Recycling